Exchange and demand reactions in [Clostridium] saccharolyticum WM1
Subsystem of . (ModelSEED/MicrobiomeNotebooks), a genome-scale metabolic model of [Clostridium] saccharolyticum WM1. It holds 107 reactions.

Boundary reactions, extracellular, both ways: L-Glutamine; L-Glutamate; Pb; D-Glucose; Cu2+; Glycerol-3-phosphate; Cytosine; K+; L-methionine R-oxide; GLCN; Phosphonate; D-Ribose; L-Isoleucine; Phosphate; D-Serine; Gly-Cys; Cl-; L-Aspartate; Xylose; Co2+; N-Acetylmuramate; Ni2+; L-Arabinose; Maltose; BIOT; N-Acetyl-D-glucosamine; Cbl; D-Alanine; H2S2O3; H2O; n-Butanol; ARSENOBETAINE; Ethanol; L-Leucine; Methanol; D-Fructose; NH3; Acetaldehyde; Succinate; Galactose; chromate; L-Alanine; Glycerol; Nitrous oxide; NO; Sulfite; Riboflavin; L-Serine; (R)-3-Hydroxybutanoate; Thiamin; O2; Fumarate; D-Mannitol; Glycine; CO2; Allantoin; H2S; Mg; Melibiose; Tetrathionate; H+; Salicin; Citrate; Enterobactin; Zn2+; Fe2+; Fe-enterochlin; Aminoethanol; Acetate; Cys-Gly; Sulfate; Pyruvate; fructoselysine; BET; Putrescine; D-Lactate; Sucrose; Ca2+; Calomide; PAN; Vitamin B12; D-Methionine; Hg2+; CELB; (R)-1,2-Propanediol; fe3; Formate; Propionate; TRHL; Molybdate; Cd2+; psicoselysine; GLUM; Ala-Ala; Na+; Spermidine; Dulcose; L-Methionine S-oxide; Uracil; L-Proline; Ursin; L-Methionine; L-Valine; D-Mannose.
Boundary reactions, cytosol, leaves the system: 5'-Deoxyadenosine; Biomass; glycogen(n-1).